AGORA2 Bacteroides nov ERR2221300: Alanine and aspartate metabolism
Organism: Bacteroides nov ERR2221300
9 reactions and 11 genes.

1. Alanine Racemase (ALAR), EC 5.1.1.1
   L-alanine <=> D-alanine  (cytosol)
   Genes: ERR2221300.contigs.RAST.CDS.2921

2. D-alanine--D-alanine ligase (EC 6.3.2.4) (ALAALA)
   2 D-alanine + ATP => ADP + D-Alanyl-D-alanine + H+ + phosphate  (cytosol)

3. Argininosuccinate Lyase (ARGSL), EC 4.3.2.1
   N(omega)-(L-Arginino)succinate <=> L-arginine + Fumarate  (cytosol)
   Genes: ERR2221300.contigs.RAST.CDS.718

4. Argininosuccinate Synthase (ARGSS), EC 6.3.4.5
   L-aspartate + ATP + L-citrulline => AMP + N(omega)-(L-Arginino)succinate + H+ + Diphosphate  (cytosol)
   Genes: ERR2221300.contigs.RAST.CDS.707

5. Asparagine Synthase (Glutamine-Hydrolysing) (ASNS1), EC 6.3.5.4
   L-aspartate + ATP + L-glutamine + H2O => AMP + L-asparagine + L-glutamate + H+ + Diphosphate  (cytosol)
   Genes: ERR2221300.contigs.RAST.CDS.3920

6. L-Asparagine Amidohydrolase / Cyanoamino Acid Metabolism / Nitrogen Metabolism Ec:3.5.1.1 Ec:3.5.1.38 (r0127)
   L-asparagine + H2O => L-aspartate + Ammonium  (cytosol)
   Genes: ERR2221300.contigs.RAST.CDS.1601

7. asparagine synthetase (ASNS2), EC 6.3.1.1
   L-aspartate + ATP + Ammonium => AMP + L-asparagine + H+ + Diphosphate  (cytosol)
   Genes: ERR2221300.contigs.RAST.CDS.527

8. L-aspartase (ASPT), EC 4.3.1.1
   L-aspartate => Fumarate + Ammonium  (cytosol)
   Genes: ERR2221300.contigs.RAST.CDS.1603

9. Aspartate Transaminase (ASPTA), EC 2.6.1.1
   2-Oxoglutarate + L-aspartate <=> L-glutamate + Oxaloacetate  (cytosol)
   Genes: ERR2221300.contigs.RAST.CDS.3440 or ERR2221300.contigs.RAST.CDS.378 or ERR2221300.contigs.RAST.CDS.1041 or ERR2221300.contigs.RAST.CDS.1517